One subsystem of KBase model GCF_000011345.1, a genome-scale metabolic model of Thermosynechococcus vestitus BP-1: 18 reactions and 7 genes.
The model file names no subsystems; reactions are grouped by the subsystem or pathway that their identifiers have in BiGG, VMH, KEGG or MetaCyc, so a group may be only a fragment of its pathway.

- UDP-N-acetylglucosamine + H+ + HMA => UDP-3-O-(beta-hydroxymyristoyl)-N-acetylglucosamine + ACP in the cytosol. (R)-3-Hydroxytetradecanoly-[acyl-carrier-protein]:UDP-N-acetyl-glucosamine 3-O-(3-hydroxytetradecanoyl)transferase (EC 2.3.1.129), encoded by tll2224 and tlr1792.
- H2O + UDP-3-O-(beta-hydroxymyristoyl)-N-acetylglucosamine <=> Acetate + UDP-3-O-(beta-hydroxymyristoyl)-D-glucosamine in the cytosol. UDP-3-O-[(3R)-3-hydroxymyristoyl]-N-acetylglucosamine amidohydrolase (EC 3.5.1.108), encoded by tlr1790.
- UDP-3-O-(beta-hydroxymyristoyl)-D-glucosamine + HMA => UDP-2,3-bis(3-hydroxytetradecanoyl)glucosamine + ACP in the cytosol. (3R)-3-hydroxymyristoyl-[acyl-carrier protein]:UDP-3-O-[(3R)-3-hydroxymyristoyl]-alpha-D-glucosamine N-acetyltransferase (EC 2.3.1.191), encoded by tll0032.
- UDP-2,3-bis(3-hydroxytetradecanoyl)glucosamine + Lipid X <=> UDP + Lipid A disaccharide in the cytosol. UDP-2,3-bis(3-hydroxytetradecanoyl)glucosamine:2,3-bis-(3-hydroxytetradecanoyl)-alpha-D-glucosaminyl-1-phosphate 2,3-bis(3-hydroxytetradecanoyl)-glucosaminyltransferase (EC 2.4.1.182), encoded by tll1550 and tll0321.
- ATP + Lipid A disaccharide => ADP + H+ + Lipid IV(A) in the cytosol. ATP:2,3,2',3'-tetrakis(3-hydroxytetradecanoyl)-D-glucosaminyl-beta-D-1,6-glucosaminyl-alpha-phosphate 4-O'-phosphotransferase (EC 2.7.1.130), no gene assigned.
- CMP-KDO + Lipid IV(A) => CMP + H+ + KDO-lipid IV(A) in the cytosol. CMP-3-deoxy-D-manno-oct-2-ulosonate:lipid IVA 3-deoxy-D-manno-oct-2-ulosonate transferase (EC 2.4.99.12), no gene assigned.
- CMP-KDO + KDO-lipid IV(A) => CMP + H+ + kdo2-lipid iva in the cytosol. CMP-3-deoxy-D-manno-oct-2-ulosonate:(KDO)-lipid IVA 3-deoxy-D-manno-oct-2-ulosonate transferase (EC 2.4.99.13), no gene assigned.
- kdo2-lipid iva + Dodecanoyl-ACP => Lauroyl-KDO2-lipid IV(A) + ACP in the cytosol. Endotoxin Synthesis (lauroyl transferase) (EC 2.3.1.-, 2.3.1.241), no gene assigned.
- Lauroyl-KDO2-lipid IV(A) + Myristoyl-ACP => kdo2-lipid a + ACP in the cytosol. Endotoxin Synthesis (myristoyl transferase) (EC 2.3.1.-), no gene assigned.
- H2O + UDP-2,3-bis(3-hydroxytetradecanoyl)glucosamine => 2 H+ + UMP + Lipid X in the cytosol. UDP-2,3-bis[(3R)-3-hydroxymyristoyl]-alpha-D-glucosamine 2,3-bis[(3R)-3-hydroxymyristoyl]-beta-D-glucosaminyl 1-phosphate phosphohydrolase (EC 3.6.1.54), no gene assigned.
- Sedoheptulose7-phosphate => D-Glycero-D-manno-heptose7-phosphate in the cytosol. D-glycero-beta-D-manno-heptose-7-phosphate aldose-ketose-isomerase (EC 5.3.1.28), no gene assigned.
- ATP + D-Glycero-D-manno-heptose7-phosphate => ADP + H+ + D-Glycero-D-manno-heptose1-7-bisphosphate in the cytosol. ATP:D-glycero-beta-D-manno-heptose 7-phosphate 1-phosphotransferase (EC 2.7.1.167), no gene assigned.
- H2O + D-Glycero-D-manno-heptose1-7-bisphosphate => Phosphate + D-Glycero-D-manno-heptose1-phosphate in the cytosol. D-glycero-beta-D-manno-heptose 1,7-bisphosphate 7-phosphohydrolase (EC 3.1.3.82), encoded by tlr2134.
- ATP + D-Glycero-D-manno-heptose1-phosphate => PPi + ADP-D-glycero-D-manno-heptose in the cytosol. ATP:D-glycero-beta-D-manno-heptose 1-phosphate adenylyltransferase (EC 2.7.7.70), no gene assigned.
- ADP-D-glycero-D-manno-heptose => ADP-L-glycero-D-manno-heptose in the cytosol. ADP-D-glycero-D-manno-heptose 6-epimerase (EC 5.1.3.20), no gene assigned.
- H2O + Phosphoenolpyruvate + D-Arabinose5-phosphate => Phosphate + 3-Deoxy-D-manno-octulosonate8-phosphate in the cytosol. phosphoenolpyruvate:D-arabinose-5-phosphate C-(1-carboxyvinyl)transferase (phosphate-hydrolysing, 2-carboxy-2-oxoethyl-forming) (EC 2.5.1.55, 4.1.2.16), no gene assigned.
- H2O + 3-Deoxy-D-manno-octulosonate8-phosphate => Phosphate + KDO in the cytosol. 3-Deoxy-D-manno-octulosonate-8-phosphate 8-phosphohydrolase (EC 3.1.3.45), no gene assigned.
- CTP + KDO => PPi + H+ + CMP-KDO in the cytosol. CTP:3-deoxy-D-manno-octulosonate cytidylyltransferase (EC 2.7.7.38), no gene assigned.

Genes: tlr2134, tll1550, tll0321, tll0032, tlr1790, tll2224, tlr1792

Subsystem: Lipopolysaccharide biosynthesis